TgondiiRH (maureencarey/paradigm): genome-scale metabolic model of an organism or community that the file does not name
File gf_no_ortho_TgondiiRH.xml in the GitHub repository maureencarey/paradigm.

The model has 526 reactions, 480 metabolites and 2 genes. Metabolites by compartment: cytoplasm 279, extracellular 68, mitochondrion 66, cytosol 63, extracellular space 2, mitochondria 2.
The model file names no subsystems; reactions are grouped by the subsystem or pathway that their identifiers have in BiGG, VMH, KEGG or MetaCyc, so a group may be only a fragment of its pathway.

Subsystems (reactions, genes):
- Exchange and demand reactions: 69, 0
- Transport, extracellular: 46, 0
- Transport, Mitochondrial: 28, 0
- Transport: 25, 0
- Membrane Lipid Metabolism: 19, 0
- Citric Acid Cycle: 17, 0
- Oxidative Phosphorylation: 16, 0
- Reactions with no subsystem: 15, 0
- Fatty acid oxidation: 13, 0
- Alternate Carbon Metabolism: 12, 0
- Cofactor and Prosthetic Group Biosynthesis: 11, 1
- Peptide metabolism: 11, 0
- Glycolysis / Gluconeogenesis: 11, 0
- Pentose phosphate pathway: 10, 0
- Membrane Metabolism: 10, 0
- Carnitine shuttle: 7, 0
- Arginine and proline metabolism: 7, 0
- Alanine and Aspartate Metabolism: 6, 0
- Glycerophospholipid metabolism: 6, 0
- Glutamate metabolism: 6, 0
- Transport, mitochondria: 6, 0
- Fatty acid synthesis: 6, 0
- Nucleotide Salvage Pathway: 5, 0
- R Group Synthesis: 5, 0
- Pyruvate metabolism: 5, 0
- Central Metabolism: 5, 0
- Fatty Acid Metabolism: 5, 0
- Cysteine Metabolism: 4, 1
- Wood Ljungadhl Pathway: 4, 0
- ROS Detoxification: 4, 0
- Folate Metabolism: 4, 0
- Glyoxylate Metabolism: 4, 0
- Urea cycle/amino group metabolism: 4, 0
- Nucleotides: 3, 1
- Histidine metabolism: 3, 0
- Respiratory chain: 3, 0
- Inositol phosphate metabolism: 3, 0
- Glycine, serine and threonine metabolism: 3, 0
- Energy Metabolism: 3, 0
- Anaplerotic Reactions: 3, 0
- Nitrogen metabolism: 3, 0
- TCA cycle: 3, 0
- Sphingolipid metabolism: 3, 0
- Lysine metabolism: 3, 0
- Fatty acid activation: 3, 0
- Fructose and mannose metabolism: 2, 0
- Amino Acid Metabolism: 2, 0
- Membrane bioenergetics: 2, 0
- Vitamin B6 metabolism: 2, 0
- Glucan Metabolism: 2, 0
- Glyoxylate and dicarboxylate metabolism: 2, 0
- Glycerolipid metabolism: 2, 0
- Butanoate metabolism: 2, 0
- Transport of unknown mechanism: 2, 0
- Purine and Pyrimidine Biosynthesis: 2, 0
- Fatty acid elongation in mitochondria: 2, 0
- Amino acid metabolism: Alanine, Aspartate and Glutamate metabolism: 2, 0
- Vitamins & Cofactor Biosynthesis: 2, 0
- Methylglyoxal Metabolism: 2, 0
- Carbon fixation: 2, 0
- Glycine and Serine Metabolism: 2, 0
- UREA CYCLE: 2, 0
- Calvin cycle/Pentose phosphate pathway: 2, 0
- Taurine and hypotaurine metabolism: 2, 0
- CoA Catabolism: 2, 0
- Methionine Metabolism: 2, 0
- Intracellular demand: 1, 0
- Oxidoreduction of electron transfer metabolites: 1, 0
- Pyridoxine Metabolism: 1, 0
- Citrate cycle (TCA cycle): 1, 0
- Nitrogen metabolism;Histidine metabolism: 1, 0
- Glyoxylate metabolism;Pyruvate metabolism: 1, 0
- Photosynthesis/respiration: 1, 0
- Phosphoglycerolipid metabolism: 1, 0
- Cofactor biosynthesis: Regeneration: 1, 0
- Cofactor and Prosthetic Group Metabolism: 1, 0
- Glyoxylate cycle; TCA cycle; Dicarboxylate metabolism: 1, 0
- Starch and sucrose metabolism: 1, 0
- NO3 transport: 1, 0
- Glycogen Metabolism: 1, 0
- Methionine and cysteine metabolism: 1, 0
- Alanine and aspartate metabolism;Nitrogen metabolism: 1, 0
- Phosphate and sulfur: 1, 0
- NAD Metabolism: 1, 0
- Amino acid metabolism: Cysteine and Methionine metabolism: 1, 0
- Fatty Acid Degradation: 1, 0
- Pantothenate and CoA biosynthesis: 1, 0
- One carbon pool by folate: 1, 0
- Transport, cytosol: 1, 0
- Glycine, serine, alanine, and threonine metabolism: 1, 0
- Fatty acid elongation: 1, 0
- Cell Envelope Biosynthesis: 1, 0
- Translation: 1, 0
- Transport, Inner Membrane: 1, 0
- Lipid Metabolism: 1, 0
- Hydrogen production: 1, 0
- Other Amino Acid Metabolism: 1, 0
- Pyruvate Met: 1, 0
- Pyruvate metabolism;CO2 fixation: 1, 0
- Purine metabolism: 1, 0
- Triacylglycerol Synthesis: 1, 0
- beta-Alanine metabolism: 1, 0
- NAD Biosynthesis: 1, 0
- Riboflavin metabolism: 1, 0
- Vitamins and Cofactor Biosynthesis: 1, 0
- Nicotinate and nicotinamide metabolism: 1, 0
- Transport, glyoxysome: 1, 0
- Sulfur metabolism: 1, 0

Biomass reaction generic_biomass: 0.1364 L_Alanine [cytosol] + 0.1349 L_Arginine [cytosol] + 0.6245 L_Asparagine [cytosol] + 0.2994 L_Aspartate [cytosol] + 60.01 ATP [cytoplasm] + 0.0674 L_Cysteine [cytosol] + 0.1353 L_Glutamine [cytosol] + 0.3505 L_Glutamate [cytosol] + 0.1827 Glycine [cytosol] + 0.1063 L_Histidine [cytosol] + 0.3566 L_Isoleucine [cytosol] + 0.3405 L_Leucine [cytosol] + 0.5124 L_Lysine [cytosol] + 0.1019 L_Methionine [cytosol] + 0.1823 L_Phenylalanine [cytosol] + 0.1085 L_Proline [cytosol] + 0.3055 L_Serine [cytosol] + 0.2045 L_Threonine [cytosol] + 0.02095 L_Tryptophan [cytosol] + 0.1379 L_Tyrosine [cytosol] + 0.203 L_Valine [cytosol] => 59.81 ADP [cytoplasm] + biomass [cytosol] + 59.81 H+ [cytoplasm] + 59.806 Phosphate [cytoplasm]

Biomass reaction protein aggregate reaction for biomass: 0.1364 L Alanyl tRNA Ala + 0.1349 argtrna + 0.6245 asntrna + 0.2994 asptrna + 0.0674 L Cysteinyl tRNA Cys + 0.1 N Formylmethionyl tRNA + 0.1353 glntrna + 0.3505 L Glutamyl tRNA Glu + 0.1827 glytrna + 0.1063 L Histidyl tRNA His + 0.3566 L Isoleucyl tRNA Ile + 0.3405 L Leucyl tRNA Leu + 0.5124 lystrna + 0.1019 L Methionyl tRNA Met + 0.1823 phetrna + 0.1085 protrna + 0.3055 L Seryl tRNA Ser + 0.2045 L Threonyl tRNA Thr + 0.02095 trptrna + 0.1379 L Tyrosyl tRNA Tyr + 0.203 L Valyl tRNA Val => protein